Reactions with no subsystem in Homo sapiens (part 17 of 103)
Subsystem of ecHuman-isozyme (HanhanXioyoge/ECOMAP), a genome-scale metabolic model of Homo sapiens. It holds 23914 reactions and 2328 genes.

3717. MAR01370_EXP_17, EC 2.5.1.18
   GSH + prostaglandin A2 → S-(PGA2)-glutathione  (cytosol)
   Genes: GSTA5

3718. (reversible), EC 2.5.1.18
   S-(PGA2)-glutathione → GSH + prostaglandin A2  (cytosol)
   Genes: GSTA5

3719. MAR01370_EXP_18, EC 2.5.1.18
   GSH + prostaglandin A2 → S-(PGA2)-glutathione  (cytosol)
   Genes: GSTK1

3720. (reversible), EC 2.5.1.18
   S-(PGA2)-glutathione → GSH + prostaglandin A2  (cytosol)
   Genes: GSTK1

3721. MAR01370_EXP_19, EC 2.5.1.18
   GSH + prostaglandin A2 → S-(PGA2)-glutathione  (cytosol)
   Genes: GSTM2

3722. (reversible), EC 2.5.1.18
   S-(PGA2)-glutathione → GSH + prostaglandin A2  (cytosol)
   Genes: GSTM2

3723. MAR01370_EXP_2, EC 2.5.1.18
   GSH + prostaglandin A2 → S-(PGA2)-glutathione  (cytosol)
   Genes: GSTO2

3724. (reversible), EC 2.5.1.18
   S-(PGA2)-glutathione → GSH + prostaglandin A2  (cytosol)
   Genes: GSTO2

3725. MAR01370_EXP_20, EC 2.5.1.18
   GSH + prostaglandin A2 → S-(PGA2)-glutathione  (cytosol)
   Genes: GSTA1

3726. (reversible), EC 2.5.1.18
   S-(PGA2)-glutathione → GSH + prostaglandin A2  (cytosol)
   Genes: GSTA1

3727. MAR01370_EXP_21, EC 2.5.1.18
   GSH + prostaglandin A2 → S-(PGA2)-glutathione  (cytosol)
   Genes: GSTA2

3728. (reversible), EC 2.5.1.18
   S-(PGA2)-glutathione → GSH + prostaglandin A2  (cytosol)
   Genes: GSTA2

3729. MAR01370_EXP_3, EC 2.5.1.18
   GSH + prostaglandin A2 → S-(PGA2)-glutathione  (cytosol)
   Genes: GSTP1

3730. (reversible), EC 2.5.1.18
   S-(PGA2)-glutathione → GSH + prostaglandin A2  (cytosol)
   Genes: GSTP1

3731. MAR01370_EXP_4, EC 2.5.1.18
   GSH + prostaglandin A2 → S-(PGA2)-glutathione  (cytosol)
   Genes: MGST2

3732. (reversible), EC 2.5.1.18
   S-(PGA2)-glutathione → GSH + prostaglandin A2  (cytosol)
   Genes: MGST2

3733. MAR01370_EXP_5, EC 2.5.1.18
   GSH + prostaglandin A2 → S-(PGA2)-glutathione  (cytosol)
   Genes: GSTZ1

3734. (reversible), EC 2.5.1.18
   S-(PGA2)-glutathione → GSH + prostaglandin A2  (cytosol)
   Genes: GSTZ1

3735. MAR01370_EXP_6, EC 2.5.1.18
   GSH + prostaglandin A2 → S-(PGA2)-glutathione  (cytosol)
   Genes: GSTT2B

3736. (reversible), EC 2.5.1.18
   S-(PGA2)-glutathione → GSH + prostaglandin A2  (cytosol)
   Genes: GSTT2B

3737. MAR01370_EXP_7, EC 2.5.1.18
   GSH + prostaglandin A2 → S-(PGA2)-glutathione  (cytosol)
   Genes: GSTM1

3738. (reversible), EC 2.5.1.18
   S-(PGA2)-glutathione → GSH + prostaglandin A2  (cytosol)
   Genes: GSTM1

3739. MAR01370_EXP_8, EC 2.5.1.18
   GSH + prostaglandin A2 → S-(PGA2)-glutathione  (cytosol)
   Genes: GSTM5

3740. (reversible), EC 2.5.1.18
   S-(PGA2)-glutathione → GSH + prostaglandin A2  (cytosol)
   Genes: GSTM5

3741. MAR01370_EXP_9, EC 2.5.1.18
   GSH + prostaglandin A2 → S-(PGA2)-glutathione  (cytosol)
   Genes: GSTM3

3742. (reversible), EC 2.5.1.18
   S-(PGA2)-glutathione → GSH + prostaglandin A2  (cytosol)
   Genes: GSTM3

3743. MAR01379_EXP_1, EC 2.5.1.18
   delta-12-prostaglandin J2 + GSH → S-(9-deoxy-delta9,12-PGD2)-glutathione  (cytosol)
   Genes: MGST1

3744. (reversible), EC 2.5.1.18
   S-(9-deoxy-delta9,12-PGD2)-glutathione → delta-12-prostaglandin J2 + GSH  (cytosol)
   Genes: MGST1

3745. MAR01373
   delta-12-prostaglandin J2 → prostaglandin J2  (cytosol)

3746. MAR01332
   H2O + prostaglandin J2 → prostaglandin D2  (cytosol)

3747. (5Z,13E)-(15S)-9alpha,11alpha,15-trihydroxyprosta-5,13-dienoate:NADP+ 11-oxidoreductase, EC 1.1.1.188
   H+ + NADPH + prostaglandin D2 → NADP+ + prostaglandin F2alpha  (cytosol)
   Genes: AKR1C3

3748. MAR01325, EC 1.1.1.188
   NAD+ + prostaglandin F2alpha → H+ + NADH + prostaglandin H2  (cytosol)
   Genes: AKR1C3

3749. (5Z,13E)-(15S)-9alpha,11alpha-epidioxy-15-hydroxyprosta-5,13- dienoate E-isomerase, EC 5.3.99.3
   prostaglandin H2 → prostaglandin E2  (cytosol)
   Genes: PTGES3

3750. (reversible), EC 4.2.1.-
   prostaglandin E2 → H2O + prostaglandin A2  (cytosol)
   Genes: RPP14

3751. MAR01321_EXP_1, EC 4.2.1.-
   H2O + prostaglandin A2 → prostaglandin E2  (cytosol)
   Genes: RPP14

3752. (reversible), EC 4.2.1.-
   prostaglandin E2 → H2O + prostaglandin A2  (cytosol)
   Genes: SCARF2

3753. MAR01321_EXP_2, EC 4.2.1.-
   H2O + prostaglandin A2 → prostaglandin E2  (cytosol)
   Genes: SCARF2

3754. (reversible)
   prostaglandin E2 → H2O + prostaglandin B2  (cytosol)

3755. MAR01323, EC 5.3.3.9
   prostaglandin B2 → prostaglandin C2  (cytosol)

3756. (reversible), EC 5.3.-.-
   prostaglandin C2 → prostaglandin A2  (cytosol)

3757. MAR01322, EC 5.3.-.-
   prostaglandin A2 → prostaglandin C2  (cytosol)

3758. (reversible), EC 5.3.3.9
   prostaglandin C2 → prostaglandin B2  (cytosol)

3759. MAR01324
   H2O + prostaglandin B2 → prostaglandin E2  (cytosol)

3760. (5Z,13E)-(15S)-9alpha,11alpha-epidioxy-15-hydroxyprosta-5,13- dienoate E-isomerase, EC 5.3.99.3
   prostaglandin H2 → prostaglandin E2  (cytosol)
   Genes: PTGES2

3761. (5Z,13E)-(15S)-9alpha,11alpha-epidioxy-15-hydroxyprosta-5,13- dienoate E-isomerase, EC 5.3.99.3
   prostaglandin H2 → prostaglandin E2  (cytosol)
   Genes: PTGES

3762. (5Z,13E)-(15S)-9alpha,11alpha-epidioxy-15-hydroxyprosta-5,13- dienoate D-isomerase, EC 5.3.99.2
   prostaglandin H2 → prostaglandin D2  (cytosol)
   Genes: PTGDS

3763. (reversible)
   prostaglandin D2 → H2O + prostaglandin J2  (cytosol)

3764. (reversible)
   prostaglandin J2 → delta-12-prostaglandin J2  (cytosol)

3765. (reversible)
   delta-12-prostaglandin J2 → 15-deoxy-delta-12,14-PGJ2 + H2O  (cytosol)

3766. MAR01374
   15-deoxy-delta-12,14-PGJ2 + H2O → delta-12-prostaglandin J2  (cytosol)

3767. (reversible)
   delta-12-prostaglandin J2 → 15-deoxy-prostaglandin J2 + H2O  (cytosol)

3768. MAR01375
   15-deoxy-prostaglandin J2 + H2O → prostaglandin J2  (cytosol)

3769. (reversible)
   prostaglandin J2 → 15-deoxy-prostaglandin J2 + H2O  (cytosol)

3770. MAR01376
   15-deoxy-prostaglandin J2 + H2O → delta-12-prostaglandin J2  (cytosol)

3771. MAR01379_EXP_10, EC 2.5.1.18
   delta-12-prostaglandin J2 + GSH → S-(9-deoxy-delta9,12-PGD2)-glutathione  (cytosol)
   Genes: MGST3

3772. (reversible), EC 2.5.1.18
   S-(9-deoxy-delta9,12-PGD2)-glutathione → delta-12-prostaglandin J2 + GSH  (cytosol)
   Genes: MGST3

3773. MAR01379_EXP_11, EC 2.5.1.18
   delta-12-prostaglandin J2 + GSH → S-(9-deoxy-delta9,12-PGD2)-glutathione  (cytosol)
   Genes: PTGES

3774. (reversible), EC 2.5.1.18
   S-(9-deoxy-delta9,12-PGD2)-glutathione → delta-12-prostaglandin J2 + GSH  (cytosol)
   Genes: PTGES

3775. MAR01379_EXP_12, EC 2.5.1.18
   delta-12-prostaglandin J2 + GSH → S-(9-deoxy-delta9,12-PGD2)-glutathione  (cytosol)
   Genes: GSTO1

3776. (reversible), EC 2.5.1.18
   S-(9-deoxy-delta9,12-PGD2)-glutathione → delta-12-prostaglandin J2 + GSH  (cytosol)
   Genes: GSTO1

3777. MAR01379_EXP_13, EC 2.5.1.18
   delta-12-prostaglandin J2 + GSH → S-(9-deoxy-delta9,12-PGD2)-glutathione  (cytosol)
   Genes: HPGDS

3778. (reversible), EC 2.5.1.18
   S-(9-deoxy-delta9,12-PGD2)-glutathione → delta-12-prostaglandin J2 + GSH  (cytosol)
   Genes: HPGDS

3779. MAR01379_EXP_14, EC 2.5.1.18
   delta-12-prostaglandin J2 + GSH → S-(9-deoxy-delta9,12-PGD2)-glutathione  (cytosol)
   Genes: GSTM4

3780. (reversible), EC 2.5.1.18
   S-(9-deoxy-delta9,12-PGD2)-glutathione → delta-12-prostaglandin J2 + GSH  (cytosol)
   Genes: GSTM4

3781. MAR01379_EXP_15, EC 2.5.1.18
   delta-12-prostaglandin J2 + GSH → S-(9-deoxy-delta9,12-PGD2)-glutathione  (cytosol)
   Genes: GSTA4

3782. (reversible), EC 2.5.1.18
   S-(9-deoxy-delta9,12-PGD2)-glutathione → delta-12-prostaglandin J2 + GSH  (cytosol)
   Genes: GSTA4

3783. MAR01379_EXP_16, EC 2.5.1.18
   delta-12-prostaglandin J2 + GSH → S-(9-deoxy-delta9,12-PGD2)-glutathione  (cytosol)
   Genes: GSTA3

3784. (reversible), EC 2.5.1.18
   S-(9-deoxy-delta9,12-PGD2)-glutathione → delta-12-prostaglandin J2 + GSH  (cytosol)
   Genes: GSTA3

3785. MAR01379_EXP_17, EC 2.5.1.18
   delta-12-prostaglandin J2 + GSH → S-(9-deoxy-delta9,12-PGD2)-glutathione  (cytosol)
   Genes: GSTA5

3786. (reversible), EC 2.5.1.18
   S-(9-deoxy-delta9,12-PGD2)-glutathione → delta-12-prostaglandin J2 + GSH  (cytosol)
   Genes: GSTA5

3787. MAR01379_EXP_18, EC 2.5.1.18
   delta-12-prostaglandin J2 + GSH → S-(9-deoxy-delta9,12-PGD2)-glutathione  (cytosol)
   Genes: GSTK1

3788. (reversible), EC 2.5.1.18
   S-(9-deoxy-delta9,12-PGD2)-glutathione → delta-12-prostaglandin J2 + GSH  (cytosol)
   Genes: GSTK1

3789. MAR01379_EXP_19, EC 2.5.1.18
   delta-12-prostaglandin J2 + GSH → S-(9-deoxy-delta9,12-PGD2)-glutathione  (cytosol)
   Genes: GSTM2

3790. (reversible), EC 2.5.1.18
   S-(9-deoxy-delta9,12-PGD2)-glutathione → delta-12-prostaglandin J2 + GSH  (cytosol)
   Genes: GSTM2

3791. MAR01379_EXP_2, EC 2.5.1.18
   delta-12-prostaglandin J2 + GSH → S-(9-deoxy-delta9,12-PGD2)-glutathione  (cytosol)
   Genes: GSTO2

3792. (reversible), EC 2.5.1.18
   S-(9-deoxy-delta9,12-PGD2)-glutathione → delta-12-prostaglandin J2 + GSH  (cytosol)
   Genes: GSTO2

3793. MAR01379_EXP_20, EC 2.5.1.18
   delta-12-prostaglandin J2 + GSH → S-(9-deoxy-delta9,12-PGD2)-glutathione  (cytosol)
   Genes: GSTA1

3794. (reversible), EC 2.5.1.18
   S-(9-deoxy-delta9,12-PGD2)-glutathione → delta-12-prostaglandin J2 + GSH  (cytosol)
   Genes: GSTA1

3795. MAR01379_EXP_21, EC 2.5.1.18
   delta-12-prostaglandin J2 + GSH → S-(9-deoxy-delta9,12-PGD2)-glutathione  (cytosol)
   Genes: GSTA2

3796. (reversible), EC 2.5.1.18
   S-(9-deoxy-delta9,12-PGD2)-glutathione → delta-12-prostaglandin J2 + GSH  (cytosol)
   Genes: GSTA2

3797. MAR01379_EXP_3, EC 2.5.1.18
   delta-12-prostaglandin J2 + GSH → S-(9-deoxy-delta9,12-PGD2)-glutathione  (cytosol)
   Genes: GSTP1

3798. (reversible), EC 2.5.1.18
   S-(9-deoxy-delta9,12-PGD2)-glutathione → delta-12-prostaglandin J2 + GSH  (cytosol)
   Genes: GSTP1

3799. MAR01379_EXP_4, EC 2.5.1.18
   delta-12-prostaglandin J2 + GSH → S-(9-deoxy-delta9,12-PGD2)-glutathione  (cytosol)
   Genes: MGST2

3800. (reversible), EC 2.5.1.18
   S-(9-deoxy-delta9,12-PGD2)-glutathione → delta-12-prostaglandin J2 + GSH  (cytosol)
   Genes: MGST2

3801. MAR01379_EXP_5, EC 2.5.1.18
   delta-12-prostaglandin J2 + GSH → S-(9-deoxy-delta9,12-PGD2)-glutathione  (cytosol)
   Genes: GSTZ1

3802. (reversible), EC 2.5.1.18
   S-(9-deoxy-delta9,12-PGD2)-glutathione → delta-12-prostaglandin J2 + GSH  (cytosol)
   Genes: GSTZ1

3803. MAR01379_EXP_6, EC 2.5.1.18
   delta-12-prostaglandin J2 + GSH → S-(9-deoxy-delta9,12-PGD2)-glutathione  (cytosol)
   Genes: GSTT2B

3804. (reversible), EC 2.5.1.18
   S-(9-deoxy-delta9,12-PGD2)-glutathione → delta-12-prostaglandin J2 + GSH  (cytosol)
   Genes: GSTT2B

3805. MAR01379_EXP_7, EC 2.5.1.18
   delta-12-prostaglandin J2 + GSH → S-(9-deoxy-delta9,12-PGD2)-glutathione  (cytosol)
   Genes: GSTM1

3806. (reversible), EC 2.5.1.18
   S-(9-deoxy-delta9,12-PGD2)-glutathione → delta-12-prostaglandin J2 + GSH  (cytosol)
   Genes: GSTM1

3807. MAR01379_EXP_8, EC 2.5.1.18
   delta-12-prostaglandin J2 + GSH → S-(9-deoxy-delta9,12-PGD2)-glutathione  (cytosol)
   Genes: GSTM5

3808. (reversible), EC 2.5.1.18
   S-(9-deoxy-delta9,12-PGD2)-glutathione → delta-12-prostaglandin J2 + GSH  (cytosol)
   Genes: GSTM5

3809. MAR01379_EXP_9, EC 2.5.1.18
   delta-12-prostaglandin J2 + GSH → S-(9-deoxy-delta9,12-PGD2)-glutathione  (cytosol)
   Genes: GSTM3

3810. (reversible), EC 2.5.1.18
   S-(9-deoxy-delta9,12-PGD2)-glutathione → delta-12-prostaglandin J2 + GSH  (cytosol)
   Genes: GSTM3

3811. MAR01384_EXP_1, EC 2.5.1.18
   9-deoxy-delta12-PGD2 + GSH → S-(9-deoxy-delta12-PGD2)-glutathione  (cytosol)
   Genes: MGST1

3812. (reversible), EC 2.5.1.18
   S-(9-deoxy-delta12-PGD2)-glutathione → 9-deoxy-delta12-PGD2 + GSH  (cytosol)
   Genes: MGST1

3813. MAR01383
   9-deoxy-delta12-PGD2 + H2O → 2 H+ + prostaglandin D2  (cytosol)

3814. (reversible)
   prostaglandin D2 → 15-deoxy-PGD2 + H2O  (cytosol)

3815. MAR01334
   15-deoxy-PGD2 + H2O → prostaglandin D2  (cytosol)

3816. (5Z,13E)-(15S)-9alpha,15-dihydroxy-11-oxoprosta-5,13-dienoate:NADP+ 15-oxidoreductase (reversible)
   NADP+ + prostaglandin D2 → 15-dehydro-prostaglandin D2 + H+ + NADPH  (cytosol)

3817. (5Z,13E)-(15S)-9alpha,15-dihydroxy-11-oxoprosta-5,13-dienoate:NADP+ 15-oxidoreductase
   15-dehydro-prostaglandin D2 + H+ + NADPH → NADP+ + prostaglandin D2  (cytosol)

3818. (reversible)
   prostaglandin D2 → 15-deoxy-delta-12,14-PGD2 + H2O  (cytosol)

3819. MAR01338
   15-deoxy-delta-12,14-PGD2 + H2O → prostaglandin D2  (cytosol)

3820. (reversible)
   2 H+ + prostaglandin D2 → 9-deoxy-delta12-PGD2 + H2O  (cytosol)

3821. MAR01384_EXP_10, EC 2.5.1.18
   9-deoxy-delta12-PGD2 + GSH → S-(9-deoxy-delta12-PGD2)-glutathione  (cytosol)
   Genes: MGST3

3822. (reversible), EC 2.5.1.18
   S-(9-deoxy-delta12-PGD2)-glutathione → 9-deoxy-delta12-PGD2 + GSH  (cytosol)
   Genes: MGST3

3823. MAR01384_EXP_11, EC 2.5.1.18
   9-deoxy-delta12-PGD2 + GSH → S-(9-deoxy-delta12-PGD2)-glutathione  (cytosol)
   Genes: PTGES

3824. (reversible), EC 2.5.1.18
   S-(9-deoxy-delta12-PGD2)-glutathione → 9-deoxy-delta12-PGD2 + GSH  (cytosol)
   Genes: PTGES

3825. MAR01384_EXP_12, EC 2.5.1.18
   9-deoxy-delta12-PGD2 + GSH → S-(9-deoxy-delta12-PGD2)-glutathione  (cytosol)
   Genes: GSTO1

3826. (reversible), EC 2.5.1.18
   S-(9-deoxy-delta12-PGD2)-glutathione → 9-deoxy-delta12-PGD2 + GSH  (cytosol)
   Genes: GSTO1

3827. MAR01384_EXP_13, EC 2.5.1.18
   9-deoxy-delta12-PGD2 + GSH → S-(9-deoxy-delta12-PGD2)-glutathione  (cytosol)
   Genes: HPGDS

3828. (reversible), EC 2.5.1.18
   S-(9-deoxy-delta12-PGD2)-glutathione → 9-deoxy-delta12-PGD2 + GSH  (cytosol)
   Genes: HPGDS

3829. MAR01384_EXP_14, EC 2.5.1.18
   9-deoxy-delta12-PGD2 + GSH → S-(9-deoxy-delta12-PGD2)-glutathione  (cytosol)
   Genes: GSTM4

3830. (reversible), EC 2.5.1.18
   S-(9-deoxy-delta12-PGD2)-glutathione → 9-deoxy-delta12-PGD2 + GSH  (cytosol)
   Genes: GSTM4

3831. MAR01384_EXP_15, EC 2.5.1.18
   9-deoxy-delta12-PGD2 + GSH → S-(9-deoxy-delta12-PGD2)-glutathione  (cytosol)
   Genes: GSTA4

3832. (reversible), EC 2.5.1.18
   S-(9-deoxy-delta12-PGD2)-glutathione → 9-deoxy-delta12-PGD2 + GSH  (cytosol)
   Genes: GSTA4

3833. MAR01384_EXP_16, EC 2.5.1.18
   9-deoxy-delta12-PGD2 + GSH → S-(9-deoxy-delta12-PGD2)-glutathione  (cytosol)
   Genes: GSTA3

3834. (reversible), EC 2.5.1.18
   S-(9-deoxy-delta12-PGD2)-glutathione → 9-deoxy-delta12-PGD2 + GSH  (cytosol)
   Genes: GSTA3

3835. MAR01384_EXP_17, EC 2.5.1.18
   9-deoxy-delta12-PGD2 + GSH → S-(9-deoxy-delta12-PGD2)-glutathione  (cytosol)
   Genes: GSTA5

3836. (reversible), EC 2.5.1.18
   S-(9-deoxy-delta12-PGD2)-glutathione → 9-deoxy-delta12-PGD2 + GSH  (cytosol)
   Genes: GSTA5

3837. MAR01384_EXP_18, EC 2.5.1.18
   9-deoxy-delta12-PGD2 + GSH → S-(9-deoxy-delta12-PGD2)-glutathione  (cytosol)
   Genes: GSTK1

3838. (reversible), EC 2.5.1.18
   S-(9-deoxy-delta12-PGD2)-glutathione → 9-deoxy-delta12-PGD2 + GSH  (cytosol)
   Genes: GSTK1

3839. MAR01384_EXP_19, EC 2.5.1.18
   9-deoxy-delta12-PGD2 + GSH → S-(9-deoxy-delta12-PGD2)-glutathione  (cytosol)
   Genes: GSTM2

3840. (reversible), EC 2.5.1.18
   S-(9-deoxy-delta12-PGD2)-glutathione → 9-deoxy-delta12-PGD2 + GSH  (cytosol)
   Genes: GSTM2

3841. MAR01384_EXP_2, EC 2.5.1.18
   9-deoxy-delta12-PGD2 + GSH → S-(9-deoxy-delta12-PGD2)-glutathione  (cytosol)
   Genes: GSTO2

3842. (reversible), EC 2.5.1.18
   S-(9-deoxy-delta12-PGD2)-glutathione → 9-deoxy-delta12-PGD2 + GSH  (cytosol)
   Genes: GSTO2

3843. MAR01384_EXP_20, EC 2.5.1.18
   9-deoxy-delta12-PGD2 + GSH → S-(9-deoxy-delta12-PGD2)-glutathione  (cytosol)
   Genes: GSTA1

3844. (reversible), EC 2.5.1.18
   S-(9-deoxy-delta12-PGD2)-glutathione → 9-deoxy-delta12-PGD2 + GSH  (cytosol)
   Genes: GSTA1

3845. MAR01384_EXP_21, EC 2.5.1.18
   9-deoxy-delta12-PGD2 + GSH → S-(9-deoxy-delta12-PGD2)-glutathione  (cytosol)
   Genes: GSTA2

3846. (reversible), EC 2.5.1.18
   S-(9-deoxy-delta12-PGD2)-glutathione → 9-deoxy-delta12-PGD2 + GSH  (cytosol)
   Genes: GSTA2

3847. MAR01384_EXP_3, EC 2.5.1.18
   9-deoxy-delta12-PGD2 + GSH → S-(9-deoxy-delta12-PGD2)-glutathione  (cytosol)
   Genes: GSTP1

3848. (reversible), EC 2.5.1.18
   S-(9-deoxy-delta12-PGD2)-glutathione → 9-deoxy-delta12-PGD2 + GSH  (cytosol)
   Genes: GSTP1

3849. MAR01384_EXP_4, EC 2.5.1.18
   9-deoxy-delta12-PGD2 + GSH → S-(9-deoxy-delta12-PGD2)-glutathione  (cytosol)
   Genes: MGST2

3850. (reversible), EC 2.5.1.18
   S-(9-deoxy-delta12-PGD2)-glutathione → 9-deoxy-delta12-PGD2 + GSH  (cytosol)
   Genes: MGST2

3851. MAR01384_EXP_5, EC 2.5.1.18
   9-deoxy-delta12-PGD2 + GSH → S-(9-deoxy-delta12-PGD2)-glutathione  (cytosol)
   Genes: GSTZ1

3852. (reversible), EC 2.5.1.18
   S-(9-deoxy-delta12-PGD2)-glutathione → 9-deoxy-delta12-PGD2 + GSH  (cytosol)
   Genes: GSTZ1

3853. MAR01384_EXP_6, EC 2.5.1.18
   9-deoxy-delta12-PGD2 + GSH → S-(9-deoxy-delta12-PGD2)-glutathione  (cytosol)
   Genes: GSTT2B

3854. (reversible), EC 2.5.1.18
   S-(9-deoxy-delta12-PGD2)-glutathione → 9-deoxy-delta12-PGD2 + GSH  (cytosol)
   Genes: GSTT2B

3855. MAR01384_EXP_7, EC 2.5.1.18
   9-deoxy-delta12-PGD2 + GSH → S-(9-deoxy-delta12-PGD2)-glutathione  (cytosol)
   Genes: GSTM1

3856. (reversible), EC 2.5.1.18
   S-(9-deoxy-delta12-PGD2)-glutathione → 9-deoxy-delta12-PGD2 + GSH  (cytosol)
   Genes: GSTM1

3857. MAR01384_EXP_8, EC 2.5.1.18
   9-deoxy-delta12-PGD2 + GSH → S-(9-deoxy-delta12-PGD2)-glutathione  (cytosol)
   Genes: GSTM5

3858. (reversible), EC 2.5.1.18
   S-(9-deoxy-delta12-PGD2)-glutathione → 9-deoxy-delta12-PGD2 + GSH  (cytosol)
   Genes: GSTM5

3859. MAR01384_EXP_9, EC 2.5.1.18
   9-deoxy-delta12-PGD2 + GSH → S-(9-deoxy-delta12-PGD2)-glutathione  (cytosol)
   Genes: GSTM3

3860. (reversible), EC 2.5.1.18
   S-(9-deoxy-delta12-PGD2)-glutathione → 9-deoxy-delta12-PGD2 + GSH  (cytosol)
   Genes: GSTM3

3861. MAR01398_EXP_1, EC 2.5.1.18
   GSH + prostaglandin A1 → S-(PGA1)-glutathione  (cytosol)
   Genes: MGST1

3862. (reversible), EC 2.5.1.18
   S-(PGA1)-glutathione → GSH + prostaglandin A1  (cytosol)
   Genes: MGST1

3863. MAR01398_EXP_10, EC 2.5.1.18
   GSH + prostaglandin A1 → S-(PGA1)-glutathione  (cytosol)
   Genes: MGST3

3864. (reversible), EC 2.5.1.18
   S-(PGA1)-glutathione → GSH + prostaglandin A1  (cytosol)
   Genes: MGST3

3865. MAR01398_EXP_11, EC 2.5.1.18
   GSH + prostaglandin A1 → S-(PGA1)-glutathione  (cytosol)
   Genes: PTGES

3866. (reversible), EC 2.5.1.18
   S-(PGA1)-glutathione → GSH + prostaglandin A1  (cytosol)
   Genes: PTGES

3867. MAR01398_EXP_12, EC 2.5.1.18
   GSH + prostaglandin A1 → S-(PGA1)-glutathione  (cytosol)
   Genes: GSTO1

3868. (reversible), EC 2.5.1.18
   S-(PGA1)-glutathione → GSH + prostaglandin A1  (cytosol)
   Genes: GSTO1

3869. MAR01398_EXP_13, EC 2.5.1.18
   GSH + prostaglandin A1 → S-(PGA1)-glutathione  (cytosol)
   Genes: HPGDS

3870. (reversible), EC 2.5.1.18
   S-(PGA1)-glutathione → GSH + prostaglandin A1  (cytosol)
   Genes: HPGDS

3871. MAR01398_EXP_14, EC 2.5.1.18
   GSH + prostaglandin A1 → S-(PGA1)-glutathione  (cytosol)
   Genes: GSTM4

3872. (reversible), EC 2.5.1.18
   S-(PGA1)-glutathione → GSH + prostaglandin A1  (cytosol)
   Genes: GSTM4

3873. MAR01398_EXP_15, EC 2.5.1.18
   GSH + prostaglandin A1 → S-(PGA1)-glutathione  (cytosol)
   Genes: GSTA4

3874. (reversible), EC 2.5.1.18
   S-(PGA1)-glutathione → GSH + prostaglandin A1  (cytosol)
   Genes: GSTA4

3875. MAR01398_EXP_16, EC 2.5.1.18
   GSH + prostaglandin A1 → S-(PGA1)-glutathione  (cytosol)
   Genes: GSTA3

3876. (reversible), EC 2.5.1.18
   S-(PGA1)-glutathione → GSH + prostaglandin A1  (cytosol)
   Genes: GSTA3

3877. MAR01398_EXP_17, EC 2.5.1.18
   GSH + prostaglandin A1 → S-(PGA1)-glutathione  (cytosol)
   Genes: GSTA5

3878. (reversible), EC 2.5.1.18
   S-(PGA1)-glutathione → GSH + prostaglandin A1  (cytosol)
   Genes: GSTA5

3879. MAR01398_EXP_18, EC 2.5.1.18
   GSH + prostaglandin A1 → S-(PGA1)-glutathione  (cytosol)
   Genes: GSTK1

3880. (reversible), EC 2.5.1.18
   S-(PGA1)-glutathione → GSH + prostaglandin A1  (cytosol)
   Genes: GSTK1

3881. MAR01398_EXP_19, EC 2.5.1.18
   GSH + prostaglandin A1 → S-(PGA1)-glutathione  (cytosol)
   Genes: GSTM2

3882. (reversible), EC 2.5.1.18
   S-(PGA1)-glutathione → GSH + prostaglandin A1  (cytosol)
   Genes: GSTM2

3883. MAR01398_EXP_2, EC 2.5.1.18
   GSH + prostaglandin A1 → S-(PGA1)-glutathione  (cytosol)
   Genes: GSTO2

3884. (reversible), EC 2.5.1.18
   S-(PGA1)-glutathione → GSH + prostaglandin A1  (cytosol)
   Genes: GSTO2

3885. MAR01398_EXP_20, EC 2.5.1.18
   GSH + prostaglandin A1 → S-(PGA1)-glutathione  (cytosol)
   Genes: GSTA1

3886. (reversible), EC 2.5.1.18
   S-(PGA1)-glutathione → GSH + prostaglandin A1  (cytosol)
   Genes: GSTA1

3887. MAR01398_EXP_21, EC 2.5.1.18
   GSH + prostaglandin A1 → S-(PGA1)-glutathione  (cytosol)
   Genes: GSTA2

3888. (reversible), EC 2.5.1.18
   S-(PGA1)-glutathione → GSH + prostaglandin A1  (cytosol)
   Genes: GSTA2

3889. MAR01398_EXP_3, EC 2.5.1.18
   GSH + prostaglandin A1 → S-(PGA1)-glutathione  (cytosol)
   Genes: GSTP1

3890. (reversible), EC 2.5.1.18
   S-(PGA1)-glutathione → GSH + prostaglandin A1  (cytosol)
   Genes: GSTP1

3891. MAR01398_EXP_4, EC 2.5.1.18
   GSH + prostaglandin A1 → S-(PGA1)-glutathione  (cytosol)
   Genes: MGST2

3892. (reversible), EC 2.5.1.18
   S-(PGA1)-glutathione → GSH + prostaglandin A1  (cytosol)
   Genes: MGST2

3893. MAR01398_EXP_5, EC 2.5.1.18
   GSH + prostaglandin A1 → S-(PGA1)-glutathione  (cytosol)
   Genes: GSTZ1

3894. (reversible), EC 2.5.1.18
   S-(PGA1)-glutathione → GSH + prostaglandin A1  (cytosol)
   Genes: GSTZ1

3895. MAR01398_EXP_6, EC 2.5.1.18
   GSH + prostaglandin A1 → S-(PGA1)-glutathione  (cytosol)
   Genes: GSTT2B

3896. (reversible), EC 2.5.1.18
   S-(PGA1)-glutathione → GSH + prostaglandin A1  (cytosol)
   Genes: GSTT2B

3897. MAR01398_EXP_7, EC 2.5.1.18
   GSH + prostaglandin A1 → S-(PGA1)-glutathione  (cytosol)
   Genes: GSTM1

3898. (reversible), EC 2.5.1.18
   S-(PGA1)-glutathione → GSH + prostaglandin A1  (cytosol)
   Genes: GSTM1

3899. MAR01398_EXP_8, EC 2.5.1.18
   GSH + prostaglandin A1 → S-(PGA1)-glutathione  (cytosol)
   Genes: GSTM5

3900. (reversible), EC 2.5.1.18
   S-(PGA1)-glutathione → GSH + prostaglandin A1  (cytosol)
   Genes: GSTM5

3901. MAR01398_EXP_9, EC 2.5.1.18
   GSH + prostaglandin A1 → S-(PGA1)-glutathione  (cytosol)
   Genes: GSTM3

3902. (reversible), EC 2.5.1.18
   S-(PGA1)-glutathione → GSH + prostaglandin A1  (cytosol)
   Genes: GSTM3

3903. (reversible), EC 2.5.1.18
   estrone-2,3-quinone + GSH → 2-hydroxyestrone-1-S-glutathione  (cytosol)
   Genes: MGST1

3904. MAR02068_EXP_1, EC 2.5.1.18
   2-hydroxyestrone-1-S-glutathione → estrone-2,3-quinone + GSH  (cytosol)
   Genes: MGST1

3905. (reversible), EC 2.5.1.18
   estrone-2,3-quinone + GSH → 2-hydroxyestrone-1-S-glutathione  (cytosol)
   Genes: MGST3

3906. MAR02068_EXP_10, EC 2.5.1.18
   2-hydroxyestrone-1-S-glutathione → estrone-2,3-quinone + GSH  (cytosol)
   Genes: MGST3

3907. (reversible), EC 2.5.1.18
   estrone-2,3-quinone + GSH → 2-hydroxyestrone-1-S-glutathione  (cytosol)
   Genes: GSTO1

3908. MAR02068_EXP_11, EC 2.5.1.18
   2-hydroxyestrone-1-S-glutathione → estrone-2,3-quinone + GSH  (cytosol)
   Genes: GSTO1

3909. (reversible), EC 2.5.1.18
   estrone-2,3-quinone + GSH → 2-hydroxyestrone-1-S-glutathione  (cytosol)
   Genes: HPGDS

3910. MAR02068_EXP_12, EC 2.5.1.18
   2-hydroxyestrone-1-S-glutathione → estrone-2,3-quinone + GSH  (cytosol)
   Genes: HPGDS

3911. (reversible), EC 2.5.1.18
   estrone-2,3-quinone + GSH → 2-hydroxyestrone-1-S-glutathione  (cytosol)
   Genes: GSTM4

3912. MAR02068_EXP_13, EC 2.5.1.18
   2-hydroxyestrone-1-S-glutathione → estrone-2,3-quinone + GSH  (cytosol)
   Genes: GSTM4

3913. (reversible), EC 2.5.1.18
   estrone-2,3-quinone + GSH → 2-hydroxyestrone-1-S-glutathione  (cytosol)
   Genes: GSTA4

3914. MAR02068_EXP_14, EC 2.5.1.18
   2-hydroxyestrone-1-S-glutathione → estrone-2,3-quinone + GSH  (cytosol)
   Genes: GSTA4

3915. (reversible), EC 2.5.1.18
   estrone-2,3-quinone + GSH → 2-hydroxyestrone-1-S-glutathione  (cytosol)
   Genes: GSTA3

3916. MAR02068_EXP_15, EC 2.5.1.18
   2-hydroxyestrone-1-S-glutathione → estrone-2,3-quinone + GSH  (cytosol)
   Genes: GSTA3

3917. (reversible), EC 2.5.1.18
   estrone-2,3-quinone + GSH → 2-hydroxyestrone-1-S-glutathione  (cytosol)
   Genes: GSTA5

3918. MAR02068_EXP_16, EC 2.5.1.18
   2-hydroxyestrone-1-S-glutathione → estrone-2,3-quinone + GSH  (cytosol)
   Genes: GSTA5

3919. (reversible), EC 2.5.1.18
   estrone-2,3-quinone + GSH → 2-hydroxyestrone-1-S-glutathione  (cytosol)
   Genes: GSTK1

3920. MAR02068_EXP_17, EC 2.5.1.18
   2-hydroxyestrone-1-S-glutathione → estrone-2,3-quinone + GSH  (cytosol)
   Genes: GSTK1

3921. (reversible), EC 2.5.1.18
   estrone-2,3-quinone + GSH → 2-hydroxyestrone-1-S-glutathione  (cytosol)
   Genes: GSTM2

3922. MAR02068_EXP_18, EC 2.5.1.18
   2-hydroxyestrone-1-S-glutathione → estrone-2,3-quinone + GSH  (cytosol)
   Genes: GSTM2

3923. (reversible), EC 2.5.1.18
   estrone-2,3-quinone + GSH → 2-hydroxyestrone-1-S-glutathione  (cytosol)
   Genes: GSTA1

3924. MAR02068_EXP_19, EC 2.5.1.18
   2-hydroxyestrone-1-S-glutathione → estrone-2,3-quinone + GSH  (cytosol)
   Genes: GSTA1

3925. (reversible), EC 2.5.1.18
   estrone-2,3-quinone + GSH → 2-hydroxyestrone-1-S-glutathione  (cytosol)
   Genes: GSTO2

3926. MAR02068_EXP_2, EC 2.5.1.18
   2-hydroxyestrone-1-S-glutathione → estrone-2,3-quinone + GSH  (cytosol)
   Genes: GSTO2

3927. (reversible), EC 2.5.1.18
   estrone-2,3-quinone + GSH → 2-hydroxyestrone-1-S-glutathione  (cytosol)
   Genes: GSTA2

3928. MAR02068_EXP_20, EC 2.5.1.18
   2-hydroxyestrone-1-S-glutathione → estrone-2,3-quinone + GSH  (cytosol)
   Genes: GSTA2

3929. (reversible), EC 2.5.1.18
   estrone-2,3-quinone + GSH → 2-hydroxyestrone-1-S-glutathione  (cytosol)
   Genes: GSTP1

3930. MAR02068_EXP_3, EC 2.5.1.18
   2-hydroxyestrone-1-S-glutathione → estrone-2,3-quinone + GSH  (cytosol)
   Genes: GSTP1

3931. (reversible), EC 2.5.1.18
   estrone-2,3-quinone + GSH → 2-hydroxyestrone-1-S-glutathione  (cytosol)
   Genes: MGST2

3932. MAR02068_EXP_4, EC 2.5.1.18
   2-hydroxyestrone-1-S-glutathione → estrone-2,3-quinone + GSH  (cytosol)
   Genes: MGST2

3933. (reversible), EC 2.5.1.18
   estrone-2,3-quinone + GSH → 2-hydroxyestrone-1-S-glutathione  (cytosol)
   Genes: GSTZ1

3934. MAR02068_EXP_5, EC 2.5.1.18
   2-hydroxyestrone-1-S-glutathione → estrone-2,3-quinone + GSH  (cytosol)
   Genes: GSTZ1

3935. (reversible), EC 2.5.1.18
   estrone-2,3-quinone + GSH → 2-hydroxyestrone-1-S-glutathione  (cytosol)
   Genes: GSTT2B

3936. MAR02068_EXP_6, EC 2.5.1.18
   2-hydroxyestrone-1-S-glutathione → estrone-2,3-quinone + GSH  (cytosol)
   Genes: GSTT2B

3937. (reversible), EC 2.5.1.18
   estrone-2,3-quinone + GSH → 2-hydroxyestrone-1-S-glutathione  (cytosol)
   Genes: GSTM1

3938. MAR02068_EXP_7, EC 2.5.1.18
   2-hydroxyestrone-1-S-glutathione → estrone-2,3-quinone + GSH  (cytosol)
   Genes: GSTM1

3939. (reversible), EC 2.5.1.18
   estrone-2,3-quinone + GSH → 2-hydroxyestrone-1-S-glutathione  (cytosol)
   Genes: GSTM5

3940. MAR02068_EXP_8, EC 2.5.1.18
   2-hydroxyestrone-1-S-glutathione → estrone-2,3-quinone + GSH  (cytosol)
   Genes: GSTM5

3941. (reversible), EC 2.5.1.18
   estrone-2,3-quinone + GSH → 2-hydroxyestrone-1-S-glutathione  (cytosol)
   Genes: GSTM3

3942. MAR02068_EXP_9, EC 2.5.1.18
   2-hydroxyestrone-1-S-glutathione → estrone-2,3-quinone + GSH  (cytosol)
   Genes: GSTM3

3943. (reversible), EC 2.5.1.18
   estrone-2,3-quinone + GSH → 2-hydroxyestrone-4-S-glutathione  (cytosol)
   Genes: MGST1

3944. MAR02072_EXP_1, EC 2.5.1.18
   2-hydroxyestrone-4-S-glutathione → estrone-2,3-quinone + GSH  (cytosol)
   Genes: MGST1

3945. (reversible), EC 2.5.1.18
   estrone-2,3-quinone + GSH → 2-hydroxyestrone-4-S-glutathione  (cytosol)
   Genes: MGST3

3946. MAR02072_EXP_10, EC 2.5.1.18
   2-hydroxyestrone-4-S-glutathione → estrone-2,3-quinone + GSH  (cytosol)
   Genes: MGST3

3947. (reversible), EC 2.5.1.18
   estrone-2,3-quinone + GSH → 2-hydroxyestrone-4-S-glutathione  (cytosol)
   Genes: GSTO1

3948. MAR02072_EXP_11, EC 2.5.1.18
   2-hydroxyestrone-4-S-glutathione → estrone-2,3-quinone + GSH  (cytosol)
   Genes: GSTO1

3949. (reversible), EC 2.5.1.18
   estrone-2,3-quinone + GSH → 2-hydroxyestrone-4-S-glutathione  (cytosol)
   Genes: HPGDS

3950. MAR02072_EXP_12, EC 2.5.1.18
   2-hydroxyestrone-4-S-glutathione → estrone-2,3-quinone + GSH  (cytosol)
   Genes: HPGDS

3951. (reversible), EC 2.5.1.18
   estrone-2,3-quinone + GSH → 2-hydroxyestrone-4-S-glutathione  (cytosol)
   Genes: GSTM4

3952. MAR02072_EXP_13, EC 2.5.1.18
   2-hydroxyestrone-4-S-glutathione → estrone-2,3-quinone + GSH  (cytosol)
   Genes: GSTM4

3953. (reversible), EC 2.5.1.18
   estrone-2,3-quinone + GSH → 2-hydroxyestrone-4-S-glutathione  (cytosol)
   Genes: GSTA4

3954. MAR02072_EXP_14, EC 2.5.1.18
   2-hydroxyestrone-4-S-glutathione → estrone-2,3-quinone + GSH  (cytosol)
   Genes: GSTA4

3955. (reversible), EC 2.5.1.18
   estrone-2,3-quinone + GSH → 2-hydroxyestrone-4-S-glutathione  (cytosol)
   Genes: GSTA3

3956. MAR02072_EXP_15, EC 2.5.1.18
   2-hydroxyestrone-4-S-glutathione → estrone-2,3-quinone + GSH  (cytosol)
   Genes: GSTA3

3957. (reversible), EC 2.5.1.18
   estrone-2,3-quinone + GSH → 2-hydroxyestrone-4-S-glutathione  (cytosol)
   Genes: GSTA5

3958. MAR02072_EXP_16, EC 2.5.1.18
   2-hydroxyestrone-4-S-glutathione → estrone-2,3-quinone + GSH  (cytosol)
   Genes: GSTA5

3959. (reversible), EC 2.5.1.18
   estrone-2,3-quinone + GSH → 2-hydroxyestrone-4-S-glutathione  (cytosol)
   Genes: GSTK1

3960. MAR02072_EXP_17, EC 2.5.1.18
   2-hydroxyestrone-4-S-glutathione → estrone-2,3-quinone + GSH  (cytosol)
   Genes: GSTK1

3961. (reversible), EC 2.5.1.18
   estrone-2,3-quinone + GSH → 2-hydroxyestrone-4-S-glutathione  (cytosol)
   Genes: GSTM2

3962. MAR02072_EXP_18, EC 2.5.1.18
   2-hydroxyestrone-4-S-glutathione → estrone-2,3-quinone + GSH  (cytosol)
   Genes: GSTM2

3963. (reversible), EC 2.5.1.18
   estrone-2,3-quinone + GSH → 2-hydroxyestrone-4-S-glutathione  (cytosol)
   Genes: GSTA1

3964. MAR02072_EXP_19, EC 2.5.1.18
   2-hydroxyestrone-4-S-glutathione → estrone-2,3-quinone + GSH  (cytosol)
   Genes: GSTA1

3965. (reversible), EC 2.5.1.18
   estrone-2,3-quinone + GSH → 2-hydroxyestrone-4-S-glutathione  (cytosol)
   Genes: GSTO2

3966. MAR02072_EXP_2, EC 2.5.1.18
   2-hydroxyestrone-4-S-glutathione → estrone-2,3-quinone + GSH  (cytosol)
   Genes: GSTO2

3967. (reversible), EC 2.5.1.18
   estrone-2,3-quinone + GSH → 2-hydroxyestrone-4-S-glutathione  (cytosol)
   Genes: GSTA2

3968. MAR02072_EXP_20, EC 2.5.1.18
   2-hydroxyestrone-4-S-glutathione → estrone-2,3-quinone + GSH  (cytosol)
   Genes: GSTA2

3969. (reversible), EC 2.5.1.18
   estrone-2,3-quinone + GSH → 2-hydroxyestrone-4-S-glutathione  (cytosol)
   Genes: GSTP1

3970. MAR02072_EXP_3, EC 2.5.1.18
   2-hydroxyestrone-4-S-glutathione → estrone-2,3-quinone + GSH  (cytosol)
   Genes: GSTP1

3971. (reversible), EC 2.5.1.18
   estrone-2,3-quinone + GSH → 2-hydroxyestrone-4-S-glutathione  (cytosol)
   Genes: MGST2

3972. MAR02072_EXP_4, EC 2.5.1.18
   2-hydroxyestrone-4-S-glutathione → estrone-2,3-quinone + GSH  (cytosol)
   Genes: MGST2

3973. (reversible), EC 2.5.1.18
   estrone-2,3-quinone + GSH → 2-hydroxyestrone-4-S-glutathione  (cytosol)
   Genes: GSTZ1

3974. MAR02072_EXP_5, EC 2.5.1.18
   2-hydroxyestrone-4-S-glutathione → estrone-2,3-quinone + GSH  (cytosol)
   Genes: GSTZ1

3975. (reversible), EC 2.5.1.18
   estrone-2,3-quinone + GSH → 2-hydroxyestrone-4-S-glutathione  (cytosol)
   Genes: GSTT2B

3976. MAR02072_EXP_6, EC 2.5.1.18
   2-hydroxyestrone-4-S-glutathione → estrone-2,3-quinone + GSH  (cytosol)
   Genes: GSTT2B

3977. (reversible), EC 2.5.1.18
   estrone-2,3-quinone + GSH → 2-hydroxyestrone-4-S-glutathione  (cytosol)
   Genes: GSTM1

3978. MAR02072_EXP_7, EC 2.5.1.18
   2-hydroxyestrone-4-S-glutathione → estrone-2,3-quinone + GSH  (cytosol)
   Genes: GSTM1

3979. (reversible), EC 2.5.1.18
   estrone-2,3-quinone + GSH → 2-hydroxyestrone-4-S-glutathione  (cytosol)
   Genes: GSTM5

3980. MAR02072_EXP_8, EC 2.5.1.18
   2-hydroxyestrone-4-S-glutathione → estrone-2,3-quinone + GSH  (cytosol)
   Genes: GSTM5

3981. (reversible), EC 2.5.1.18
   estrone-2,3-quinone + GSH → 2-hydroxyestrone-4-S-glutathione  (cytosol)
   Genes: GSTM3

3982. MAR02072_EXP_9, EC 2.5.1.18
   2-hydroxyestrone-4-S-glutathione → estrone-2,3-quinone + GSH  (cytosol)
   Genes: GSTM3

3983. (reversible), EC 2.5.1.18
   estrone-3,4-quinone + GSH → 4-hydroxyestrone-2-S-glutathione  (cytosol)
   Genes: MGST1

3984. MAR02083_EXP_1, EC 2.5.1.18
   4-hydroxyestrone-2-S-glutathione → estrone-3,4-quinone + GSH  (cytosol)
   Genes: MGST1

3985. (reversible), EC 2.5.1.18
   estrone-3,4-quinone + GSH → 4-hydroxyestrone-2-S-glutathione  (cytosol)
   Genes: MGST3

3986. MAR02083_EXP_10, EC 2.5.1.18
   4-hydroxyestrone-2-S-glutathione → estrone-3,4-quinone + GSH  (cytosol)
   Genes: MGST3

3987. (reversible), EC 2.5.1.18
   estrone-3,4-quinone + GSH → 4-hydroxyestrone-2-S-glutathione  (cytosol)
   Genes: GSTO1

3988. MAR02083_EXP_11, EC 2.5.1.18
   4-hydroxyestrone-2-S-glutathione → estrone-3,4-quinone + GSH  (cytosol)
   Genes: GSTO1

3989. (reversible), EC 2.5.1.18
   estrone-3,4-quinone + GSH → 4-hydroxyestrone-2-S-glutathione  (cytosol)
   Genes: HPGDS

3990. MAR02083_EXP_12, EC 2.5.1.18
   4-hydroxyestrone-2-S-glutathione → estrone-3,4-quinone + GSH  (cytosol)
   Genes: HPGDS

3991. (reversible), EC 2.5.1.18
   estrone-3,4-quinone + GSH → 4-hydroxyestrone-2-S-glutathione  (cytosol)
   Genes: GSTM4

3992. MAR02083_EXP_13, EC 2.5.1.18
   4-hydroxyestrone-2-S-glutathione → estrone-3,4-quinone + GSH  (cytosol)
   Genes: GSTM4

3993. (reversible), EC 2.5.1.18
   estrone-3,4-quinone + GSH → 4-hydroxyestrone-2-S-glutathione  (cytosol)
   Genes: GSTA4

3994. MAR02083_EXP_14, EC 2.5.1.18
   4-hydroxyestrone-2-S-glutathione → estrone-3,4-quinone + GSH  (cytosol)
   Genes: GSTA4

3995. (reversible), EC 2.5.1.18
   estrone-3,4-quinone + GSH → 4-hydroxyestrone-2-S-glutathione  (cytosol)
   Genes: GSTA3

3996. MAR02083_EXP_15, EC 2.5.1.18
   4-hydroxyestrone-2-S-glutathione → estrone-3,4-quinone + GSH  (cytosol)
   Genes: GSTA3

3997. (reversible), EC 2.5.1.18
   estrone-3,4-quinone + GSH → 4-hydroxyestrone-2-S-glutathione  (cytosol)
   Genes: GSTA5

3998. MAR02083_EXP_16, EC 2.5.1.18
   4-hydroxyestrone-2-S-glutathione → estrone-3,4-quinone + GSH  (cytosol)
   Genes: GSTA5

3999. (reversible), EC 2.5.1.18
   estrone-3,4-quinone + GSH → 4-hydroxyestrone-2-S-glutathione  (cytosol)
   Genes: GSTK1

4000. MAR02083_EXP_17, EC 2.5.1.18
   4-hydroxyestrone-2-S-glutathione → estrone-3,4-quinone + GSH  (cytosol)
   Genes: GSTK1

4001. (reversible), EC 2.5.1.18
   estrone-3,4-quinone + GSH → 4-hydroxyestrone-2-S-glutathione  (cytosol)
   Genes: GSTM2

4002. MAR02083_EXP_18, EC 2.5.1.18
   4-hydroxyestrone-2-S-glutathione → estrone-3,4-quinone + GSH  (cytosol)
   Genes: GSTM2

4003. (reversible), EC 2.5.1.18
   estrone-3,4-quinone + GSH → 4-hydroxyestrone-2-S-glutathione  (cytosol)
   Genes: GSTA1

4004. MAR02083_EXP_19, EC 2.5.1.18
   4-hydroxyestrone-2-S-glutathione → estrone-3,4-quinone + GSH  (cytosol)
   Genes: GSTA1

4005. (reversible), EC 2.5.1.18
   estrone-3,4-quinone + GSH → 4-hydroxyestrone-2-S-glutathione  (cytosol)
   Genes: GSTO2

4006. MAR02083_EXP_2, EC 2.5.1.18
   4-hydroxyestrone-2-S-glutathione → estrone-3,4-quinone + GSH  (cytosol)
   Genes: GSTO2

4007. (reversible), EC 2.5.1.18
   estrone-3,4-quinone + GSH → 4-hydroxyestrone-2-S-glutathione  (cytosol)
   Genes: GSTA2

4008. MAR02083_EXP_20, EC 2.5.1.18
   4-hydroxyestrone-2-S-glutathione → estrone-3,4-quinone + GSH  (cytosol)
   Genes: GSTA2

4009. (reversible), EC 2.5.1.18
   estrone-3,4-quinone + GSH → 4-hydroxyestrone-2-S-glutathione  (cytosol)
   Genes: GSTP1

4010. MAR02083_EXP_3, EC 2.5.1.18
   4-hydroxyestrone-2-S-glutathione → estrone-3,4-quinone + GSH  (cytosol)
   Genes: GSTP1

4011. (reversible), EC 2.5.1.18
   estrone-3,4-quinone + GSH → 4-hydroxyestrone-2-S-glutathione  (cytosol)
   Genes: MGST2

4012. MAR02083_EXP_4, EC 2.5.1.18
   4-hydroxyestrone-2-S-glutathione → estrone-3,4-quinone + GSH  (cytosol)
   Genes: MGST2

4013. (reversible), EC 2.5.1.18
   estrone-3,4-quinone + GSH → 4-hydroxyestrone-2-S-glutathione  (cytosol)
   Genes: GSTZ1

4014. MAR02083_EXP_5, EC 2.5.1.18
   4-hydroxyestrone-2-S-glutathione → estrone-3,4-quinone + GSH  (cytosol)
   Genes: GSTZ1

4015. (reversible), EC 2.5.1.18
   estrone-3,4-quinone + GSH → 4-hydroxyestrone-2-S-glutathione  (cytosol)
   Genes: GSTT2B

4016. MAR02083_EXP_6, EC 2.5.1.18
   4-hydroxyestrone-2-S-glutathione → estrone-3,4-quinone + GSH  (cytosol)
   Genes: GSTT2B

4017. (reversible), EC 2.5.1.18
   estrone-3,4-quinone + GSH → 4-hydroxyestrone-2-S-glutathione  (cytosol)
   Genes: GSTM1

4018. MAR02083_EXP_7, EC 2.5.1.18
   4-hydroxyestrone-2-S-glutathione → estrone-3,4-quinone + GSH  (cytosol)
   Genes: GSTM1

4019. (reversible), EC 2.5.1.18
   estrone-3,4-quinone + GSH → 4-hydroxyestrone-2-S-glutathione  (cytosol)
   Genes: GSTM5

4020. MAR02083_EXP_8, EC 2.5.1.18
   4-hydroxyestrone-2-S-glutathione → estrone-3,4-quinone + GSH  (cytosol)
   Genes: GSTM5

4021. (reversible), EC 2.5.1.18
   estrone-3,4-quinone + GSH → 4-hydroxyestrone-2-S-glutathione  (cytosol)
   Genes: GSTM3

4022. MAR02083_EXP_9, EC 2.5.1.18
   4-hydroxyestrone-2-S-glutathione → estrone-3,4-quinone + GSH  (cytosol)
   Genes: GSTM3

4023. MAR02095_EXP_1, EC 2.5.1.18
   17beta-estradiol-3,4-quinone + GSH → 4-hydroxy-17beta-estradiol-2-S-glutathione  (cytosol)
   Genes: MGST1

4024. (reversible), EC 2.5.1.18
   4-hydroxy-17beta-estradiol-2-S-glutathione → 17beta-estradiol-3,4-quinone + GSH  (cytosol)
   Genes: MGST1

4025. MAR02095_EXP_10, EC 2.5.1.18
   17beta-estradiol-3,4-quinone + GSH → 4-hydroxy-17beta-estradiol-2-S-glutathione  (cytosol)
   Genes: MGST3

4026. (reversible), EC 2.5.1.18
   4-hydroxy-17beta-estradiol-2-S-glutathione → 17beta-estradiol-3,4-quinone + GSH  (cytosol)
   Genes: MGST3

4027. MAR02095_EXP_11, EC 2.5.1.18
   17beta-estradiol-3,4-quinone + GSH → 4-hydroxy-17beta-estradiol-2-S-glutathione  (cytosol)
   Genes: GSTO1

4028. (reversible), EC 2.5.1.18
   4-hydroxy-17beta-estradiol-2-S-glutathione → 17beta-estradiol-3,4-quinone + GSH  (cytosol)
   Genes: GSTO1